model_rhoda_gf2 (baliga-lab/3H11_R12_SynCom): Glyoxylate and dicarboxylate metabolism
Organism: an organism or community that the file does not name
9 reactions and 9 genes.
The model file names no subsystems; reactions are grouped by the subsystem or pathway that their identifiers have in BiGG, VMH, KEGG or MetaCyc, so a group may be only a fragment of its pathway.

1. (R)-Glycerate:NAD+ oxidoreductase, EC 1.1.1.60
   NADH + H+ + Tartronate semialdehyde → NAD + Glycerate  (cytosol)
   Genes: FW510-R12_contig_1_2731

2. isocitrate glyoxylate-lyase (succinate-forming), EC 4.1.3.1
   Isocitrate → Succinate + Glyoxalate  (cytosol)
   Genes: FW510-R12_contig_1_678

3. 4-hydroxy-2-oxoglutarate glyoxylate-lyase (pyruvate-forming), EC 4.1.3.16, 4.1.3.42
   4-Hydroxy-2-oxoglutarate ⇌ Pyruvate + Glyoxalate  (cytosol)
   Genes: FW510-R12_contig_1_135 and FW510-R12_contig_1_135

4. (R)-Glycerate:NADP+ oxidoreductase, EC 1.1.1.60
   NADPH + H+ + Tartronate semialdehyde → NADP + Glycerate  (cytosol)
   Genes: FW510-R12_contig_1_2731

5. (R)-3-Hydroxybutanoyl-CoA:NADP+ oxidoreductase, EC 1.1.1.36
   NADP + (R)-3-Hydroxybutanoyl-CoA ⇌ NADPH + H+ + Acetoacetyl-CoA  (cytosol)
   Genes: FW510-R12_contig_1_2488 or FW510-R12_contig_1_2705

6. hydrogen-peroxide:hydrogen-peroxide oxidoreductase, EC 1.11.1.21, 1.11.1.6
   2 H2O + O2 → 2 H2O2  (cytosol)
   Genes: FW510-R12_contig_1_2687

7. L-Glutamate:ferredoxin oxidoreductase (transaminating), EC 1.4.7.1
   2 L-Glutamate + 2 Oxidizedferredoxin ⇌ 2-Oxoglutarate + L-Glutamine + 2 H+ + 2 Reducedferredoxin  (cytosol)
   Genes: FW510-R12_contig_1_2755

8. 2-Phosphoglycolate phosphohydrolase, EC 3.1.3.18
   H2O + 2-Phosphoglycolate → Phosphate + Glycolate  (cytosol)
   Genes: FW510-R12_contig_1_1483 or FW510-R12_contig_1_857

9. glycolaldehyde:NAD+ oxidoreductase, EC 1.2.1.21
   H2O + NAD + Glycolaldehyde → NADH + 2 H+ + Glycolate  (cytosol)

Genes: FW510-R12_contig_1_2731, FW510-R12_contig_1_678, FW510-R12_contig_1_2488, FW510-R12_contig_1_2705, FW510-R12_contig_1_2687, FW510-R12_contig_1_135, FW510-R12_contig_1_2755, FW510-R12_contig_1_1483, FW510-R12_contig_1_857